One subsystem of C_acetobutylicum (DriesClose/Validation-PaRMMoSaHN), a genome-scale metabolic model of an organism or community that the file does not name: 5 reactions and 1 gene.

- H2O + Ethylene oxide → 1,2-Ethanediol in the cytosol. ethylene oxide hydrolase (EC 3.3.2.10), encoded by BCPNCO_03850. KEGG R05842; MetaNetX MNXR109878.
- H2O + 14,15-EET ⇌ 14,15-DHET in the cytosol. 14,15-EET hydrolase (EC 3.3.2.10), encoded by BCPNCO_03850. KEGG R07108; MetaNetX MNXR110816.
- H2O + 11,12-EET ⇌ 11,12-DHET in the cytosol. 11,12-EET hydrolase (EC 3.3.2.10), encoded by BCPNCO_03850. KEGG R07109; MetaNetX MNXR110817.
- H2O + 8,9-EET ⇌ 8,9-DHET in the cytosol. 8,9-EET hydrolase (EC 3.3.2.10), encoded by BCPNCO_03850. KEGG R07110; MetaNetX MNXR110818.
- H2O + 5,6-EET ⇌ 5,6-DHET in the cytosol. 5,6-EET hydrolase (EC 3.3.2.10), encoded by BCPNCO_03850. KEGG R07111; MetaNetX MNXR110819.

Subsystem: arachidonate metabolites biosynthesis